Fatty acid biosynthesis in Klebsiella pneumoniae UHKPC22
Subsystem of AGORA2 Klebsiella pneumoniae UHKPC22, a genome-scale metabolic model of Klebsiella pneumoniae UHKPC22, version 2.01. It holds 3 reactions and 4 genes.
Reactions are grouped by the subsystem they have in other AGORA2 strains.

1. 3-Hydroxy-OPC4-CoA :NAD+ Oxidoreductase
   3-Hydroxy-OPC4-CoA + NAD+ ⇌ 3-Oxo-OPC4-CoA + H+ + NADH  (cytoplasm)
   Genes: WP_071526697.1 or HK38_RS00770 or HK38_RS21285 or HK38_RS01190

2. 3-Hydroxy-OPC6-CoA:NAD+ Oxidoreductase
   3-Hydroxy-OPC6-CoA + NAD+ ⇌ 3-Oxo-OPC6-CoA + H+ + NADH  (cytoplasm)
   Genes: HK38_RS00770 or WP_071526697.1 or HK38_RS21285 or HK38_RS01190

3. 3-Hydroxy-OPC8-CoA:NAD+ Oxidoreductase
   3-Hydroxy-OPC8-CoA + NAD+ ⇌ 3-Oxo-OPC8-CoA + H+ + NADH  (cytoplasm)
   Genes: WP_071526697.1 or HK38_RS00770 or HK38_RS21285 or HK38_RS01190